Reactions with no subsystem in Staphylococcus aureus M1126
Subsystem of AGORA2 Staphylococcus aureus M1126, a genome-scale metabolic model of Staphylococcus aureus M1126, version 2.01. It holds 12 reactions and 15 genes.

- ADP [cytosol] + 4 H+ [extracellular space] + phosphate [cytosol] -> ATP [cytosol] + H2O [cytosol] + 3 H+ [cytosol]. ATP synthase (four protons for one ATP) (EC 3.6.3.14), encoded by unknown genes and WW7_RS14090 and unknown gene and WW7_RS14095 and WW7_RS14105 and WW7_RS14100 and WW7_RS14085. MetaNetX MNXR81785.
- 2 H+ [cytosol] + 0.5 O2 [cytosol] + Ubiquinol-8 [cytosol] -> H2O [cytosol] + 2 H+ [extracellular space] + Ubiquinone-8 [cytosol]. cytochrome oxidase bd (ubiquinol-8: 2 protons) (EC 1.10.3.14), encoded by 1169266.3.917.peg or 1169266.3.918.peg. MetaNetX MNXR55178.
- Hydrogen [cytosol] + 2 H+ [cytosol] + Ubiquinone-8 [cytosol] -> 2 H+ [extracellular space] + Ubiquinol-8 [cytosol]. hydrogenase (ubiquinone-8: 2 protons) (EC 1.12.99.6), encoded by unknown genes and WW7_RS08815 and unknown genes. MetaNetX MNXR69266.
- H+ + NADH + Ubiquinone-8 -> NAD+ + Ubiquinol-8 in the cytosol. NADH dehydrogenase (ubiquinone-8 ) (EC 1.6.5.3), encoded by (WW7_RS08290 or WW7_RS08275) or WW7_RS05850. MetaNetX MNXR83430.
- 2 H+ [cytosol] + Nitrate [cytosol] + Ubiquinol-8 [cytosol] -> H2O [cytosol] + 2 H+ [extracellular space] + Nitrite [cytosol] + Ubiquinone-8 [cytosol]. Nitrate reductase (Ubiquinol-8) (EC 1.7.99.4), encoded by 1169266.3.2247_3.peg or 1169266.3.2248_4.peg or 1169266.3.2249_2.peg or 1169266.3.2250_1.peg. MetaNetX MNXR55771.
- 2 H+ [cytosol] + Menaquinol 8 [cytosol] + 0.5 O2 [cytosol] -> H2O [cytosol] + 2 H+ [extracellular space] + Menaquinone 8 [cytosol]. cytochrome oxidase bd (menaquinol-8: 2 protons) (EC 1.10.3.12), encoded by 1169266.3.917.peg or 1169266.3.918.peg. MetaNetX MNXR68616.
- H+ + Menaquinone 8 + NADH -> Menaquinol 8 + NAD+ in the cytosol. NADH dehydrogenase (menaquinone-8 & 0 protons) (EC 1.6.5.3), encoded by (WW7_RS08290 or WW7_RS08275) or WW7_RS05850. MetaNetX MNXR83428.
- 2 H+ [cytosol] + Menaquinol 8 [cytosol] + Nitrate [cytosol] -> H2O [cytosol] + 2 H+ [extracellular space] + Menaquinone 8 [cytosol] + Nitrite [cytosol]. Nitrate reductase (Menaquinol-8) (EC 1.7.99.4), encoded by 1169266.3.2247_3.peg or 1169266.3.2248_4.peg or 1169266.3.2249_2.peg or 1169266.3.2250_1.peg. MetaNetX MNXR69545.
- 0.0079397 10-Formyltetrahydrofolate + 0.0079397 2-Demethylmenaquinone 8 + 0.0079397 5-Methyltetrahydrofolate + 0.0079397 acyl carrier protein + 0.0018061 Peptidoglycan polymer (n subunits) + 0.0079397 Adenosylcobalamin + 0.0018061 Anteisoheptadecanoyllipoteichoic acid (n=24), linked, unsubstituted + 0.0018061 Anteisoheptadecanoyllipoteichoic acid (n=24), linked, N-acetyl-D-glucosamine + 0.0018061 Anteisoheptadecanoyllipoteichoic acid (n=24), linked, D-alanine substituted + 0.0018061 Anteisoheptadecanoyllipoteichoic acid (n=24), linked, glucose substituted + 0.26756 L-alanine + 0.0079397 S-Adenosyl-L-methionine + 0.1934 L-arginine + 0.14833 L-asparagine + 0.14833 L-aspartate + 41.2914 ATP + 0.0079397 calcium(2+) + 0.0079397 Chloride + 0.0085871 cardiolipin (tetraoctadecanoyl, n-C18:0) + 0.0085871 cardiolipin (14-methyl-hexadecanoyl, anteiso-C17) + 0.0085871 cardiolipin (15-methyl-hexadecanoyl, iso-C17) + 0.0079397 CoA + 0.0079397 Co2+ + 0.026124 CTP + 0.0079397 Cu2+ + 0.056954 L-cysteine + 0.018008 dATP + 0.0088698 dCTP + 0.0088698 dGTP + DNA replication + 0.018008 dTTP + 0.0079397 FAD + 0.0079397 Fe2+ + 0.0079397 Fe3+ + 0.261 L-glutamine + 0.261 L-glutamate + 0.40933 Glycine + 0.0018061 glycerol teichoic acid (n=45), linked, unsubstituted + 0.0018061 glycerol teichoic acid (n=45), linked, D-ala substituted + 0.0018061 glycerol teichoic acid (n=45), linked, glucose substituted + 0.0079397 Reduced glutathione + 0.042403 GTP + 41.257 H+ + 0.081948 L-histidine + 0.0018061 Isoheptadecanoyllipoteichoic acid (n=24), linked, unsubstituted + 0.0018061 Isoheptadecanoyllipoteichoic acid (n=24), linked, N-acetyl-D-glucosamine + 0.0018061 Isoheptadecanoyllipoteichoic acid (n=24), linked, D-alanine substituted + 0.0018061 Isoheptadecanoyllipoteichoic acid (n=24), linked, glucose substituted + 0.27043 L-isoleucine + 0.0079397 potassium + 0.34746 L-leucine + 0.3237 L-lysine + 0.1135 L-methionine + 0.0079397 magnesium + 0.0079397 Mn2+ + 0.0079397 Menaquinone 8 + 0.0079397 NAD+ + 0.0079397 NADP+ + 0.0085871 phosphatidylethanolamine (dioctadecanoyl, n-C18:0) + 0.0085871 Phosphatidylethanolamine (14-methyl-hexadecanoyl, anteiso-C17) + 0.0085871 Phosphatidylethanolamine (15-methyl-hexadecanoyl, iso-C17) + 0.0085871 Phosphatidylglycerol (dioctadecanoyl, n-C18:0) + 0.0085871 Phosphatidylglycerol (14-methyl-hexadecanoyl, anteiso-C17) + 0.0085871 Phosphatidylglycerol (15-methyl-hexadecanoyl, iso-C17) + 0.17619 L-phenylalanine + 0.0079397 Protoheme + 0.16103 L-proline + Protein biosynthesis + 0.0079397 Putrescine + 0.0079397 Pyridoxal 5-phosphate + 0.0079397 Ubiquinone-8 + 0.0079397 Riboflavin + RNA transcription + 0.21675 L-serine + 0.0079397 Siroheme + 0.0079397 sulfate + 0.0079397 Spermidine + 0.0018061 Stearoyllipoteichoic acid (n=24), linked, unsubstituted + 0.0018061 Stearoyllipoteichoic acid (n=24), linked, N-acetyl-D-glucosamine + 0.0018061 Stearoyllipoteichoic acid (n=24), linked, D-alanine substituted + 0.0018061 Stearoyllipoteichoic acid (n=24), linked, glucose substituted + 0.0018061 minor teichoic acid (acetylgalactosamine glucose phosphate, n=30) + 0.001806 teichuronic acid (GlcA + GalNac, 45 repeating unit) + 0.0079397 5,6,7,8-Tetrahydrofolate + 0.0079397 Thiamine diphosphate + 0.18684 L-threonine + 0.054496 L-tryptophan + 0.11104 L-tyrosine + 0.0018061 Undecaprenyl diphosphate + 0.001806 UDP-D-glucuronate + 0.028225 UTP + 0.30772 L-valine + 0.0079397 Zinc -> 0.0072242 Peptidoglycan polymer (n-1 subunits) + 41.257 ADP + 0.0079397 apoprotein + Produced biomass + 0.0079397 Cobinamide + 0.0079397 5,6-Dimethylbenzimidazole + 45.354 H2O + 41.2491 phosphate + 0.1849 Diphosphate in the cytosol. bio1, no gene assigned.
- H+ + Menaquinol 8 + Trimethylamine N-oxide -> H2O + Menaquinone 8 + trimethylamine in the cytosol. Trimethylamine N-oxide reductase (menaquinol 8) (EC 1.6.6.9), no gene assigned. MetaNetX MNXR26708.
- 2-Demethylmenaquinone 8 + H+ + NADH -> 2-Demethylmenaquinol 8 + NAD+ in the cytosol. NADH dehydrogenase (demethylmenaquinone-8 & 0 protons) (EC 1.6.5.3), encoded by (WW7_RS08275 or WW7_RS08290) or WW7_RS05850. MetaNetX MNXR26765.
- 2-Demethylmenaquinol 8 + H+ + Trimethylamine N-oxide -> 2-Demethylmenaquinone 8 + H2O + trimethylamine in the cytosol. Trimethylamine N-oxide reductase (demethylmenaquinol 8) (EC 1.6.6.9), no gene assigned. MetaNetX MNXR26771.

Genes: WW7_RS14090, WW7_RS14095, WW7_RS14105, WW7_RS14100, WW7_RS14085, 1169266.3.917.peg, 1169266.3.918.peg, WW7_RS08815, WW7_RS08290, WW7_RS08275, WW7_RS05850, 1169266.3.2247_3.peg, 1169266.3.2248_4.peg, 1169266.3.2249_2.peg, 1169266.3.2250_1.peg